One subsystem of Path2Models BMID000000140524, a genome-scale metabolic model of Chitinophaga pinensis (strain ATCC 43595 / DSM 2588 / NCIB 11800 / UQM 2034): 19 reactions and 42 genes.
The model assigns no subsystems; reactions are grouped by the KEGG pathway of their KEGG reaction, so a group may be only a fragment of its pathway. Arrows are two-way because the pipeline did not curate directions.

reaction | equation | compartment | EC | gene rule | PMID
4-imidazolone-5-propanoate amidohydrolase | H(+) + H2O + 4-Imidazolone-5-propanoate ⇌ H(+) + N-formimidoyl-L-glutamate(1-) | intracellular | 3.5.2.7 | Cpin_2008 or MetaCyc_GHYR_2062_MONOMER | -
N-Formimino-L-glutamate formiminohydrolase | H2O + N-formimidoyl-L-glutamate(1-) ⇌ formamide + L-glutamate | intracellular | 3.5.3.8 | Cpin_2010 or MetaCyc_GHYR_723_MONOMER or MetaCyc_GHYR_1316_MONOMER or MetaCyc_GHYR_2064_MONOMER or MetaCyc_GHYR_3144_MONOMER or MetaCyc_GHYR_6377_MONOMER | -
5-Amino-2-oxopentanoate:2-oxoglutarate aminotransferase | 3-(imidazol-4-yl)-2-oxopropyl phosphate(2-) + L-glutamate ⇌ L-histidinol phosphate(1-) + 2-oxoglutarate | intracellular | 2.6.1.9 | Cpin_0082 or Cpin_1819 or MetaCyc_GHYR_1873_MONOMER | -
R00270 | H(+) + H2O + 4-oxoglutaramate ⇌ H(+) + NH4(+) + 2-oxoglutarate | intracellular | - | - | -
L-histidine ammonia-lyase (urocanate-forming) | NH4(+) + trans-urocanate ⇌ L-histidine zwitterion | intracellular | 4.3.1.3 | Cpin_1853 or Cpin_2006 or MetaCyc_GHYR_1907_MONOMER or MetaCyc_GHYR_2060_MONOMER | -
L-histidinal:NAD+ oxidoreductase | H2O + L-histidinal + NAD(+) ⇌ 2 H(+) + NADH(2-) + L-histidine zwitterion | intracellular | 1.1.1.23 | Cpin_1818 or MetaCyc_GHYR_1872_MONOMER | -
Imidazole acetaldehyde:NAD+ oxidoreductase | 2 H(+) + NADH(2-) + imidazole-4-acetate ⇌ imidazole-4-acetaldehyde + H2O + NAD(+) | intracellular | 1.2.1.3 | Cpin_0449 or Cpin_2087 or Cpin_3681 or Cpin_4152 or MetaCyc_GHYR_4042_MONOMER or MetaCyc_GHYR_2142_MONOMER or MetaCyc_GHYR_4228_MONOMER | -
L-Histidinol:NAD+ oxidoreductase | H(+) + NADH(2-) + L-histidinal ⇌ L-histidinol(1+) + NAD(+) | intracellular | 1.1.1.23 | Cpin_1818 or MetaCyc_GHYR_1872_MONOMER | -
L-Histidinol-phosphate phosphohydrolase | L-histidinol(1+) + phosphate ⇌ L-histidinol phosphate(1-) + H2O | intracellular | 3.1.3.15 | Cpin_1820 or MetaCyc_GHYR_3180_MONOMER or MetaCyc_GHYR_1874_MONOMER | -
N-Methylhistamine:oxygen oxidoreductase (deaminating) (copper-containing) | H2O + N(tele)-methylhistaminium + dioxygen ⇌ NH4(+) + hydrogen peroxide + 1-methylimidazole-4-acetaldehyde | intracellular | 1.4.3.4 | Cpin_0081 or Cpin_5972 or Cpin_5977 or Cpin_6047 | -
R04558 | H(+) + D-erythro-1-(imidazol-4-yl)glycerol 3-phosphate(2-) + 5-amino-1-(5-phospho-D-ribosyl)imidazole-4-carboxamide(2-) + L-glutamate ⇌ 5-[(5-phospho-1-deoxy-D-ribulos-1-ylimino)methylamino]-1-(5-phospho-D-ribosyl)imidazole-4-carboxamide + L-glutamine zwitterion | intracellular | 2.4.2.-, 4.1.3.- | Cpin_1831 or Cpin_1829 or MetaCyc_GHYR_1885_MONOMER | -
N-(5'-Phospho-D-ribosylformimino)-5-amino-1- (5''-phospho-D-ribosyl)-4-imidazolecarboxamide ketol-isomerase | 1-(5-phospho-D-ribosyl)-5-[(5-phospho-D-ribosylamino)methylideneamino]imidazole-4-carboxamide(4-) ⇌ 5-[(5-phospho-1-deoxy-D-ribulos-1-ylimino)methylamino]-1-(5-phospho-D-ribosyl)imidazole-4-carboxamide | intracellular | 5.3.1.16 | Cpin_1830 or MetaCyc_GHYR_1884_MONOMER | -
5-Formiminotetrahydrofolate:L-glutamate N-formiminotransferase | L-glutamate + 5-formimidoyltetrahydrofolate(2-) ⇌ N-formimidoyl-L-glutamate(1-) + (6S)-5,6,7,8-tetrahydrofolate | intracellular | 2.1.2.5, 4.3.1.4 | Cpin_2010 | -
4,5-Dihydro-4-oxo-5-imidazolepropanoate hydro-lyase | H(+) + 4-Imidazolone-5-propanoate ⇌ H(+) + H2O + trans-urocanate | intracellular | 4.2.1.49 | Cpin_2007 or MetaCyc_GHYR_2061_MONOMER | -
1-(5-phospho-D-ribosyl)-ATP:diphosphate phospho-alpha-D-ribosyl-transferase | ATP + 5-phosphoribosyl diphosphate ⇌ diphosphate(3-) + 1-(5-phospho-D-ribosyl)-ATP | intracellular | 2.4.2.17 | Cpin_1817 or MetaCyc_GHYR_1871_MONOMER | -
Phosphoribosyl-ATP pyrophosphohydrolase | H(+) + diphosphate(3-) + 1-(5-phosphoribosyl)-5'-AMP ⇌ 1-(5-phospho-D-ribosyl)-ATP + H2O | intracellular | 3.6.1.31 | Cpin_1832 or MetaCyc_GHYR_1886_MONOMER | -
D-erythro-1-(Imidazol-4-yl)glycerol 3-phosphate hydro-lyase | 3-(imidazol-4-yl)-2-oxopropyl phosphate(2-) + H2O ⇌ D-erythro-1-(imidazol-4-yl)glycerol 3-phosphate(2-) | intracellular | 4.2.1.19 | Cpin_1820 or MetaCyc_GHYR_1874_MONOMER | -
1-(5-phospho-D-ribosyl)-AMP 1,6-hydrolase | 1-(5-phospho-D-ribosyl)-5-[(5-phospho-D-ribosylamino)methylideneamino]imidazole-4-carboxamide(4-) ⇌ 1-(5-phosphoribosyl)-5'-AMP + H2O | intracellular | 3.5.4.19 | Cpin_1832 or MetaCyc_GHYR_1886_MONOMER | -
R04282 | H(+) + H2O + 4-Imidazolone-5-propanoate ⇌ H(+) + formyl-isoglutamine | intracellular | - | - | -

Subsystem: Histidine metabolism